# Sulfur cycle - Streptomyces moderatus
KEGG pathway smod01320
Organism: Streptomyces moderatus (Prokaryotes > Bacteria > Actinomycetota > Streptomyces)
Derived from the reference map by orthology, which does not show that the pathway is active here.
Only part of this genome's gene assignments is listed here.
Class: Pathway map

Sulfur is one of the six most common chemical elements CHNOPS that constitute living organisms. This map shows a biogeochemical cycle of sulfur compounds and how different microorganisms are responsible for chemical transformations under different environments including atmospheric, hydrospheric and lithospheric environments. Details of chemical reactions and responsible enzymes are shown in map00920 for Sulfur metabolism. Here chemical transformations are represented by KEGG modules, including sulfur reduction from elemental sulfur to hydrogen sulfide by sulfur-reducing bacteria and archaea, sulfide oxidation from hydrogen sulfide to elemental sulfur by sulfur-oxidizing phototrophs, sulfur oxidataion from thiosulfate to sulfate by sulfur-oxidizing chemotrophs, dissimilatory sulfate reduction by sulfate-reducing bacteria and archaea, and assimilatory sulfate reduction by both prokaryotes and eukaryotes excluding animals.

Assimilatory sulfate reduction, sulfate => H2S (module M00176, complete in this genome):
1. Sulfate => Adenylyl sulfate. ATP + Sulfate <=> Diphosphate + Adenylyl sulfate (R00529, EC 2.7.7.4). Catalysed by sulfate adenylyltransferase subunit 2: cysD (POD33_23250), cysD (POD33_24300).
2. Adenylyl sulfate => 3'-Phosphoadenylyl sulfate. ATP + Adenylyl sulfate <=> ADP + 3'-Phosphoadenylyl sulfate (R00509, EC 2.7.1.25). Catalysed by adenylylsulfate kinase: cysC (POD33_23255), cysC (POD33_24305).
3. 3'-Phosphoadenylyl sulfate => Sulfite. Reaction R02021.
4. Sulfite => Hydrogen sulfide. Reaction R00858 or R00859.

Modules complete in this genome:
Assimilatory sulfate reduction, sulfate => H2S (M00176)
